Pathway: Carbon fixation in photosynthetic organisms - Streptococcus pneumoniae INV104 (serotype 1)
KEGG pathway sni00710
Organism: Streptococcus pneumoniae INV104 (serotype 1) (Prokaryotes > Bacteria > Bacilli > Streptococcus)
The steps and any description are KEGG's general ones. This genome's genes are matched to them by orthology.
Class: Metabolism > Energy metabolism

[Reductive pentose phosphate cycle (Calvin cycle) (module M00165, partly present)]
(1) CO2 + D-Ribulose 1,5-bisphosphate => 3-Phospho-D-glycerate. Reaction R00024. No gene is listed for this step.
(2) 3-Phospho-D-glycerate => 3-Phospho-D-glyceroyl phosphate. ATP + 3-Phospho-D-glycerate <=> ADP + 3-Phospho-D-glyceroyl phosphate (R01512, EC 2.7.2.3). Catalysed by phosphoglycerate kinase: pgk (INV104_04250).
(3) 3-Phospho-D-glyceroyl phosphate => D-Glyceraldehyde 3-phosphate. D-Glyceraldehyde 3-phosphate + Orthophosphate + NAD+ <=> 3-Phospho-D-glyceroyl phosphate + NADH + H+ (R01061, EC 1.2.1.12). Catalysed by glyceraldehyde 3-phosphate dehydrogenase (phosphorylating): plr (INV104_17320).
(4) D-Glyceraldehyde 3-phosphate <=> Glycerone phosphate (R01015, EC 5.3.1.1). Catalysed by triosephosphate isomerase (TIM): tpi (INV104_13460).
(5) D-Glyceraldehyde 3-phosphate + Glycerone phosphate => D-Fructose 1,6-bisphosphate. D-Fructose 1,6-bisphosphate <=> Glycerone phosphate + D-Glyceraldehyde 3-phosphate (R01068, EC 4.1.2.13). Catalysed by fructose-bisphosphate aldolase, class II: fba (INV104_05040).
(6) D-Fructose 1,6-bisphosphate => D-Fructose 6-phosphate. Reaction R00762. No gene is listed for this step.
(7) D-Fructose 6-phosphate + D-Glyceraldehyde 3-phosphate <=> D-Erythrose 4-phosphate + D-Xylulose 5-phosphate (R01067, EC 2.2.1.1). Catalysed by transketolase: tkt (INV104_17480), INV104_18360, INV104_18370.
(8) D-Erythrose 4-phosphate + Glycerone phosphate => Sedoheptulose 1,7-bisphosphate. Sedoheptulose 1,7-bisphosphate <=> Glycerone phosphate + D-Erythrose 4-phosphate (R01829, EC 4.1.2.13). Catalysed by fructose-bisphosphate aldolase, class II: fba.
(9) From the product of step 7: D-Erythrose 4-phosphate + D-Fructose 6-phosphate => Sedoheptulose 7-phosphate + D-Glyceraldehyde 3-phosphate. Reaction R08575. No gene is listed for this step.
(10) From the product of step 8: Sedoheptulose 1,7-bisphosphate => Sedoheptulose 7-phosphate. Reaction R01845. No gene is listed for this step.
(11) Sedoheptulose 7-phosphate + D-Glyceraldehyde 3-phosphate <=> D-Ribose 5-phosphate + D-Xylulose 5-phosphate (R01641, EC 2.2.1.1). Catalysed by transketolase: tkt, INV104_18360, INV104_18370.
(12) D-Ribose 5-phosphate <=> D-Ribulose 5-phosphate (R01056, EC 5.3.1.6). Catalysed by ribose 5-phosphate isomerase A: rpiA (INV104_06860).
(13) From the product of step 11: D-Xylulose 5-phosphate => D-Ribulose 5-phosphate. Reaction R01529. No gene is listed for this step.
(14) D-Ribulose 5-phosphate => D-Ribulose 1,5-bisphosphate. Reaction R01523. No gene is listed for this step.

[Further reactions]
- Phosphoenolpyruvate => Oxaloacetate. Orthophosphate + Oxaloacetate <=> H2O + Phosphoenolpyruvate + CO2 (R00345, EC 4.1.1.31). Catalysed by phosphoenolpyruvate carboxylase: ppc (INV104_09220).
